A KEGG organism pathway
Organism: Neopusillimonas aestuarii (Prokaryotes > Bacteria > Betaproteobacteria > Neopusillimonas)
Projected from a reference pathway through KEGG orthologs, so not all of it need apply to this organism.
Only part of this genome's gene assignments is listed here. (part 5 of 7)

Further reactions:
* trans-Dec-2-enoyl-CoA <=> (S)-Hydroxydecanoyl-CoA. (S)-Hydroxydecanoyl-CoA <=> trans-Dec-2-enoyl-CoA + H2O (R04744, EC 4.2.1.17). Catalysed by enoyl-CoA hydratase: G9Q38_00125, G9Q38_09975.
* Octanoyl-CoA <=> trans-Oct-2-enoyl-CoA. Octanoyl-CoA + FAD <=> trans-Oct-2-enoyl-CoA + FADH2 (R03777, EC 1.3.8.7). Catalysed by acyl-CoA dehydrogenase: G9Q38_05935.
* trans-Oct-2-enoyl-CoA <=> (S)-3-Hydroxyoctanoyl-CoA. (S)-3-Hydroxyoctanoyl-CoA <=> trans-Oct-2-enoyl-CoA + H2O (R04746, EC 4.2.1.17). Catalysed by enoyl-CoA hydratase: G9Q38_00125, G9Q38_09975.
* Hexanoyl-CoA <=> trans-Hex-2-enoyl-CoA. Hexanoyl-CoA + FAD <=> trans-Hex-2-enoyl-CoA + FADH2 (R04751, EC 1.3.8.7). Catalysed by acyl-CoA dehydrogenase: G9Q38_05935.
* trans-Hex-2-enoyl-CoA <=> (S)-Hydroxyhexanoyl-CoA. (S)-Hydroxyhexanoyl-CoA <=> trans-Hex-2-enoyl-CoA + H2O (R04749, EC 4.2.1.17). Catalysed by enoyl-CoA hydratase: G9Q38_00125, G9Q38_09975.
* 3-Oxohexanoyl-CoA <=> Butanoyl-CoA + Acetyl-CoA. Acetyl-CoA + Butanoyl-CoA <=> CoA + 3-Oxohexanoyl-CoA (R01177, EC 2.3.1.9). Catalysed by acetyl-CoA C-acetyltransferase: G9Q38_02840, G9Q38_07675.
* Butanoyl-CoA <=> Crotonoyl-CoA. Butanoyl-CoA + FAD <=> FADH2 + Crotonoyl-CoA (R01175, EC 1.3.8.7). Catalysed by acyl-CoA dehydrogenase: G9Q38_05935.
* Crotonoyl-CoA <=> (S)-3-Hydroxybutanoyl-CoA. (S)-3-Hydroxybutanoyl-CoA <=> Crotonoyl-CoA + H2O (R03026, EC 4.2.1.17). Catalysed by enoyl-CoA hydratase: G9Q38_00125, G9Q38_09975.
* 3-Hydroxypropionyl-CoA <=> Propenoyl-CoA. 3-Hydroxypropionyl-CoA <=> Propenoyl-CoA + H2O (R03045, EC 4.2.1.17). Catalysed by enoyl-CoA hydratase: G9Q38_00125, G9Q38_09975.
* Propanoyl-CoA <=> (S)-Methylmalonyl-CoA. ATP + Propanoyl-CoA + HCO3- <=> ADP + Orthophosphate + (S)-Methylmalonyl-CoA (R01859, EC 6.4.1.3). Catalysed by propionyl-CoA carboxylase alpha subunit: G9Q38_02265; propionyl-CoA carboxylase beta subunit: G9Q38_02270.
* (3S)-Citramalyl-CoA <=> Acetyl-CoA + Pyruvate (R00237, EC 4.1.3.25). Catalysed by (S)-citramalyl-CoA lyase: G9Q38_09320.
* Acetoacetyl-CoA <=> (R)-3-Hydroxybutanoyl-CoA. (R)-3-Hydroxybutanoyl-CoA + NADP+ <=> Acetoacetyl-CoA + NADPH + H+ (R01977, EC 1.1.1.36). Catalysed by acetoacetyl-CoA reductase: phbB (G9Q38_08340), phbB (G9Q38_12905).
* (R)-3-Hydroxybutanoyl-CoA <=> Crotonoyl-CoA. (R)-3-Hydroxybutanoyl-CoA <=> Crotonoyl-CoA + H2O (R03027, EC 4.2.1.55). Catalysed by 3-hydroxybutyryl-CoA dehydratase: G9Q38_14870.
* 2-Oxoglutarate <=> L-Glutamate. L-Glutamate + NADP+ + H2O <=> 2-Oxoglutarate + Ammonia + NADPH + H+ (R00248, EC 1.4.1.13, 1.4.1.4). Catalysed by glutamate dehydrogenase (NADP+): gdhA (G9Q38_09215); glutamate synthase (NADPH) large chain: G9Q38_01815; glutamate synthase (NADPH) small chain: G9Q38_01820.
* D-Erythrose 4-phosphate + Glycerone phosphate <=> Sedoheptulose 1,7-bisphosphate. Sedoheptulose 1,7-bisphosphate <=> Glycerone phosphate + D-Erythrose 4-phosphate (R01829, EC 4.1.2.13). Catalysed by fructose-bisphosphate aldolase, class II: G9Q38_06695.
* 5'-Methylthioadenosine <=> 5-Methylthio-D-ribose. 5'-Methylthioadenosine + H2O <=> Adenine + 5-Methylthio-D-ribose (R01401, EC 3.2.2.9). Catalysed by adenosylhomocysteine nucleosidase: G9Q38_14890.
* 5'-Methylthioadenosine <=> S-Methyl-5-thio-D-ribose 1-phosphate. 5'-Methylthioadenosine + Orthophosphate <=> Adenine + S-Methyl-5-thio-D-ribose 1-phosphate (R01402, EC 2.4.2.28). Catalysed by 5'-methylthioadenosine phosphorylase: G9Q38_14950; purine-nucleoside/S-methyl-5'-thioadenosine phosphorylase / adenosine deaminase: pgeF.
* 4-Methylthio-2-oxobutanoic acid <=> L-Methionine. 4-Methylthio-2-oxobutanoic acid + L-Glutamate <=> L-Methionine + 2-Oxoglutarate (R07396, EC 2.6.1.57). Catalysed by aromatic-amino-acid transaminase: G9Q38_06315, G9Q38_09985.
* Geranylgeranyl diphosphate <=> Prephytoene diphosphate. 2 Geranylgeranyl diphosphate <=> Diphosphate + Prephytoene diphosphate (R02065, EC 2.5.1.32). Catalysed by 15-cis-phytoene synthase: hpnD (G9Q38_12715).
* Prephytoene diphosphate <=> 15-cis-Phytoene. Prephytoene diphosphate <=> Diphosphate + 15-cis-Phytoene (R04218, EC 2.5.1.32). Catalysed by 15-cis-phytoene synthase: hpnD.
* trans-Anhydromevalonate 5-phosphate <=> Isopentenyl phosphate. trans-Anhydromevalonate 5-phosphate <=> Isopentenyl phosphate + CO2 (R12895, EC 4.1.1.126). Catalysed by flavin prenyltransferase: G9Q38_00150.
* 5-Methylphenazine-1-carboxylate <=> Pyocyanine. 5-Methylphenazine-1-carboxylate + NADH + Oxygen <=> Pyocyanine + NAD+ + CO2 + H2O (R11346, EC 1.14.13.218). Catalysed by 5-methylphenazine-1-carboxylate 1-monooxygenase: G9Q38_01140, G9Q38_02970, G9Q38_10125.
* 5-Oxopentanoate <=> Glutarate. 5-Oxopentanoate + NAD+ + H2O <=> Glutarate + NADH + H+ (R02401, EC 1.2.1.20). Catalysed by succinate-semialdehyde dehydrogenase / glutarate-semialdehyde dehydrogenase: G9Q38_03615, G9Q38_04435, G9Q38_14615.
* Glutaryl-CoA <=> Crotonoyl-CoA. Glutaryl-CoA + Electron-transferring flavoprotein <=> Crotonoyl-CoA + Reduced electron-transferring flavoprotein + CO2 (R02488, EC 1.3.8.6). Catalysed by glutaryl-CoA dehydrogenase: G9Q38_06805.
* L-2-Aminoadipate <=> 2-Oxoadipate. L-2-Aminoadipate + 2-Oxoglutarate <=> 2-Oxoadipate + L-Glutamate (R01939, EC 2.6.1.39). Catalysed by 2-aminoadipate transaminase: G9Q38_04530.
* alpha-D-Glucose 6-phosphate <=> beta-D-Glucose 6-phosphate (R02739, EC 5.3.1.9). Catalysed by glucose-6-phosphate isomerase: pgi.
* 2-Phosphoglycolate <=> Glycolate. 2-Phosphoglycolate + H2O <=> Glycolate + Orthophosphate (R01334, EC 3.1.3.18). Catalysed by phosphoglycolate phosphatase: G9Q38_05195, G9Q38_08015.
* Glyoxylate + L-Glutamate <=> 2-Oxoglutarate + Glycine. Glycine + 2-Oxoglutarate <=> Glyoxylate + L-Glutamate (R00372, EC 2.6.1.-). Catalysed by 2-aminoadipate transaminase: G9Q38_04530.
* Glyoxylate <=> Glycine. L-Alanine + Glyoxylate <=> Pyruvate + Glycine (R00369, EC 2.6.1.-). Catalysed by 2-aminoadipate transaminase: G9Q38_04530.
* D-Ribulose 1-phosphate <=> Glycerone phosphate. D-Ribulose 1-phosphate <=> Glycerone phosphate + Glycolaldehyde (R12696, EC 4.1.2.17). Catalysed by L-fuculose-phosphate aldolase: G9Q38_03295, G9Q38_14720.
* Demethylmenaquinol <=> Menaquinol. Demethylmenaquinol + S-Adenosyl-L-methionine <=> Menaquinol + S-Adenosyl-L-homocysteine (R09736, EC 2.1.1.163). Catalysed by demethylmenaquinone methyltransferase / 2-methoxy-6-polyprenyl-1,4-benzoquinol methylase: ubiE.
* Cob(II)yrinate a,c diamide <=> Adenosyl cobyrinate a,c diamide. 2 ATP + 2 Cob(II)yrinate a,c diamide + [Reduced NADPH---hemoprotein reductase] <=> 2 Triphosphate + 2 Adenosyl cobyrinate a,c diamide + [Oxidized NADPH---hemoprotein reductase] (R12184, EC 2.5.1.17). Catalysed by cob(I)alamin adenosyltransferase: G9Q38_05025.
* Phenylacetyl-CoA <=> 2-(1,2-Epoxy-1,2-dihydrophenyl)acetyl-CoA. Phenylacetyl-CoA + Oxygen + NADPH + H+ <=> 2-(1,2-Epoxy-1,2-dihydrophenyl)acetyl-CoA + H2O + NADP+ (R09838, EC 1.14.13.149). Catalysed by ring-1,2-phenylacetyl-CoA epoxidase subunit PaaA: G9Q38_01375.
* 2-(1,2-Epoxy-1,2-dihydrophenyl)acetyl-CoA <=> 2-Oxepin-2(3H)-ylideneacetyl-CoA (R09837, EC 5.3.3.18). Catalysed by 2-(1,2-epoxy-1,2-dihydrophenyl)acetyl-CoA isomerase: paaB (G9Q38_09105).
* 3-Oxo-5,6-dehydrosuberyl-CoA <=> 5-Carboxy-2-pentenoyl-CoA. 3-Oxo-5,6-dehydrosuberyl-CoA + CoA <=> 5-Carboxy-2-pentenoyl-CoA + Acetyl-CoA (R09839, EC 2.3.1.223). Catalysed by 2-(1,2-epoxy-1,2-dihydrophenyl)acetyl-CoA isomerase: paaB.
* 5-Carboxy-2-pentenoyl-CoA <=> (3S)-3-Hydroxyadipyl-CoA. 5-Carboxy-2-pentenoyl-CoA + H2O <=> (3S)-3-Hydroxyadipyl-CoA (R06942, EC 4.2.1.17). Catalysed by enoyl-CoA hydratase: G9Q38_00125, G9Q38_09975.
* (3S)-3-Hydroxyadipyl-CoA <=> 3-Oxoadipyl-CoA. (3S)-3-Hydroxyadipyl-CoA + NAD+ <=> 3-Oxoadipyl-CoA + NADH + H+ (R06941, EC 1.1.1.157). Catalysed by 3-hydroxybutyryl-CoA dehydrogenase: G9Q38_00045, G9Q38_13245.
* Coproporphyrin III <=> Fe-coproporphyrin III. Fe-coproporphyrin III + 2 H+ <=> Coproporphyrin III + Fe2+ (R11329, EC 4.99.1.9). Catalysed by protoporphyrin/coproporphyrin ferrochelatase: G9Q38_07370.
* D-Mannose 6-phosphate <=> D-Mannose 1-phosphate (R01818, EC 5.4.2.8). Catalysed by phosphomannomutase / phosphoglucomutase: G9Q38_14500.
* N-Acetyl-L-citrulline <=> L-Citrulline. N-Acetyl-L-citrulline + H2O <=> Acetate + L-Citrulline (R09107, EC 3.5.1.16). Catalysed by acetylornithine deacetylase: argE.
* Anthraniloyl-CoA <=> 2-Methylquinolin-4-ol. Anthraniloyl-CoA + 2 Malonyl-CoA <=> 2-Methylquinolin-4-ol + 3 CO2 + 3 CoA (R12049, EC 2.3.1.-). Catalysed by acyl carrier protein: acpP (G9Q38_08070).
* Indoleglycerol phosphate <=> Indole. Indoleglycerol phosphate <=> Indole + D-Glyceraldehyde 3-phosphate (R02340, EC 4.2.1.20). Catalysed by tryptophan synthase alpha chain: G9Q38_07995; tryptophan synthase beta chain: trpB.
* 7-Cyano-7-carbaguanine <=> 7-Aminomethyl-7-carbaguanine. 7-Aminomethyl-7-carbaguanine + 2 NADP+ <=> 7-Cyano-7-carbaguanine + 2 NADPH + 2 H+ (R07605, EC 1.7.1.13). Catalysed by 7-cyano-7-deazaguanine reductase: queF (G9Q38_09135).
* Acetate <=> Acetyl-CoA. ATP + Acetate + CoA <=> AMP + Diphosphate + Acetyl-CoA (R00235, EC 6.2.1.1). Catalysed by acetyl-CoA synthetase: acs (G9Q38_08180), G9Q38_08235.
* 5,10-Methylenetetrahydrofolate <=> 5-Methyltetrahydrofolate. 5-Methyltetrahydrofolate + NAD+ <=> 5,10-Methylenetetrahydrofolate + NADH + H+ (R07168, EC 1.5.1.54). Catalysed by methylenetetrahydrofolate reductase (NADH): metF (G9Q38_05120).
* Thiamin monophosphate <=> Thiamine. Thiamin monophosphate + H2O <=> Thiamine + Orthophosphate (R02135, EC 3.1.3.100). Catalysed by ribosome biogenesis GTPase / thiamine phosphate phosphatase: rsgA (G9Q38_09090).
* 2-trans,6-trans-Farnesal <=> Farnesoic acid. 2-trans,6-trans-Farnesal + NAD+ + H2O <=> Farnesoic acid + NADH + H+ (R08146, EC 1.2.1.3). Catalysed by aldehyde dehydrogenase (NAD+): G9Q38_01380.
* (S)-Malate <=> Glyoxylate. (S)-Malate + CoA <=> Acetyl-CoA + H2O + Glyoxylate (R00472, EC 2.3.3.9). Catalysed by malate synthase: G9Q38_04295.
* L-Threonine <=> 2-Oxobutanoate. L-Threonine <=> 2-Oxobutanoate + Ammonia (R00996, EC 4.3.1.19). Catalysed by threonine dehydratase: ilvA (G9Q38_05565).
* S-Adenosyl-L-homocysteine <=> S-Ribosyl-L-homocysteine. S-Adenosyl-L-homocysteine + H2O <=> S-Ribosyl-L-homocysteine + Adenine (R00194, EC 3.2.2.9). Catalysed by adenosylhomocysteine nucleosidase: G9Q38_14890.
* L-Serine <=> O-Acetyl-L-serine. L-Serine + Acetyl-CoA <=> O-Acetyl-L-serine + CoA (R00586, EC 2.3.1.30). Catalysed by serine O-acetyltransferase: G9Q38_14155.
* Ammonia <=> L-Glutamine. ATP + L-Glutamate + Ammonia <=> ADP + Orthophosphate + L-Glutamine (R00253, EC 6.3.1.2). Catalysed by glutamine synthetase: G9Q38_00020.
* (2R)-3-Sulfolactate <=> 3-Sulfopyruvate. (2R)-3-Sulfolactate + NAD+ <=> 3-Sulfopyruvate + NADH + H+ (R07136, EC 1.1.1.37). Catalysed by malate dehydrogenase: G9Q38_13005.
* D-Fructuronate <=> D-Mannonate. D-Mannonate + NAD+ <=> D-Fructuronate + NADH + H+ (R02454, EC 1.1.1.57). Catalysed by fructuronate reductase: G9Q38_04910.
* 2-Hydroxy-5-carboxymethylmuconate semialdehyde <=> 5-Carboxymethyl-2-hydroxymuconate. 2-Hydroxy-5-carboxymethylmuconate semialdehyde + NAD+ + H2O <=> 5-Carboxymethyl-2-hydroxymuconate + NADH + H+ (R04418, EC 1.1.1.312). Catalysed by 2-hydroxy-4-carboxymuconate semialdehyde hemiacetal dehydrogenase: G9Q38_00580.
* 5-Carboxymethyl-2-hydroxymuconate <=> 5-Carboxy-2-oxohept-3-enedioate (R04379, EC 5.3.3.10). Catalysed by 5-carboxymethyl-2-hydroxymuconate isomerase: G9Q38_01135.
* 2,3-Dihydroxy-p-cumate <=> 2-Hydroxy-3-carboxy-6-oxo-7-methylocta-2,4-dienoate. 2,3-Dihydroxy-p-cumate + Oxygen <=> 2-Hydroxy-3-carboxy-6-oxo-7-methylocta-2,4-dienoate (R05248, EC 1.13.11.-). Catalysed by 2,3-dihydroxy-p-cumate/2,3-dihydroxybenzoate 3,4-dioxygenase: G9Q38_13485.
* 2-Hydroxy-3-carboxy-6-oxo-7-methylocta-2,4-dienoate <=> 2-Hydroxy-6-oxo-7-methylocta-2,4-dienoate. 2-Hydroxy-3-carboxy-6-oxo-7-methylocta-2,4-dienoate <=> 2-Hydroxy-6-oxo-7-methylocta-2,4-dienoate + CO2 (R05377, EC 4.1.1.-). Catalysed by HCOMODA/2-hydroxy-3-carboxy-muconic semialdehyde decarboxylase: G9Q38_13480.
* (Z)-3-Ureidoacrylate peracid <=> (Z)-3-Peroxyaminoacrylate. (Z)-3-Ureidoacrylate peracid + H2O <=> (Z)-3-Peroxyaminoacrylate + Carbamate (R09947, EC 3.5.1.110). Catalysed by ureidoacrylate peracid hydrolase: G9Q38_00375, G9Q38_00435, G9Q38_02625, G9Q38_02655, G9Q38_02990.
* L-Serine <=> Pyruvate. L-Serine <=> Pyruvate + Ammonia (R00220, EC 4.3.1.19). Catalysed by threonine dehydratase: ilvA.
* 3-Aminopropanal <=> beta-Alanine. 3-Aminopropanal + NAD+ + H2O <=> beta-Alanine + NADH + H+ (R00904, EC 1.2.1.3). Catalysed by aldehyde dehydrogenase (NAD+): G9Q38_01380.
* 8-Amino-7-(carboxyamino)nonanoate <=> Dethiobiotin. 8-Amino-7-(carboxyamino)nonanoate + ATP <=> Dethiobiotin + ADP + Orthophosphate (R12934, EC 6.3.3.3). Catalysed by dethiobiotin synthetase: bioD.
* CDP-4-dehydro-6-deoxy-D-glucose <=> CDP-4-dehydro-3,6-dideoxy-D-glucose. CDP-4-dehydro-3,6-dideoxy-D-glucose + NAD+ + H2O <=> CDP-4-dehydro-6-deoxy-D-glucose + NADH + H+ (R03391, EC 1.17.1.1). Catalysed by CDP-4-dehydro-6-deoxyglucose reductase, E3: G9Q38_04450, G9Q38_09240.
* CDP-4-dehydro-6-deoxy-D-glucose <=> CDP-4-dehydro-3,6-dideoxy-D-glucose. CDP-4-dehydro-3,6-dideoxy-D-glucose + NADP+ + H2O <=> CDP-4-dehydro-6-deoxy-D-glucose + NADPH + H+ (R03392, EC 1.17.1.1). Catalysed by CDP-4-dehydro-6-deoxyglucose reductase, E3: G9Q38_04450, G9Q38_09240.
* L-Histidine <=> Hercynine. L-Histidine + 3 S-Adenosyl-L-methionine + H+ <=> Hercynine + 3 S-Adenosyl-L-homocysteine (R01169, EC 2.1.1.44). Catalysed by L-histidine Nalpha-methyltransferase: egtD (G9Q38_09415).
* 1D-myo-Inositol 3-phosphate <=> myo-Inositol. 1D-myo-Inositol 3-phosphate + H2O <=> myo-Inositol + Orthophosphate (R01187, EC 3.1.3.25). Catalysed by myo-inositol-1(or 4)-monophosphatase: G9Q38_13315, G9Q38_13885.
* L-Arginine <=> Agmatine. L-Arginine <=> Agmatine + CO2 (R00566, EC 4.1.1.19). Catalysed by arginine decarboxylase: G9Q38_14575.
* N4-Acetylaminobutanal <=> 4-Acetamidobutanoate. N4-Acetylaminobutanal + NAD+ + H2O <=> 4-Acetamidobutanoate + NADH + H+ (R05050, EC 1.2.1.3). Catalysed by aldehyde dehydrogenase (NAD+): G9Q38_01380.
* (S)-Malate <=> Pyruvate + CO2. (S)-Malate + NADP+ <=> Pyruvate + CO2 + NADPH + H+ (R00216, EC 1.1.1.40). Catalysed by malate dehydrogenase (oxaloacetate-decarboxylating)(NADP+): G9Q38_00255, G9Q38_06660, G9Q38_12965.
* 2-Oxo-2,3-dihydrofuran-5-acetate <=> 3-Oxoadipate. 2-Oxo-2,3-dihydrofuran-5-acetate + H2O <=> 3-Oxoadipate (R02991, EC 3.1.1.24). Catalysed by 3-oxoadipate enol-lactonase: G9Q38_04045, pcaD (G9Q38_11825).
* 1-Acyl-sn-glycerol 3-phosphate <=> Phosphatidate. Phosphatidate + CoA <=> 1-Acyl-sn-glycerol 3-phosphate + Acyl-CoA (R02241, EC 2.3.1.51). Catalysed by 1-acyl-sn-glycerol-3-phosphate acyltransferase: G9Q38_05980, G9Q38_13815.
* 2,5-Dioxopentanoate <=> 2-Oxoglutarate. 2,5-Dioxopentanoate + NADP+ + H2O <=> 2-Oxoglutarate + NADPH + H+ (R00264, EC 1.2.1.3). Catalysed by aldehyde dehydrogenase (NAD+): G9Q38_01380.
* (S)-1-Pyrroline-5-carboxylate <=> L-Proline. L-Proline + NAD+ <=> (S)-1-Pyrroline-5-carboxylate + NADH + H+ (R01248, EC 1.5.1.2). Catalysed by pyrroline-5-carboxylate reductase: G9Q38_11380.
* dTDP-4-oxo-6-deoxy-D-glucose <=> dTDP-4-amino-4,6-dideoxy-D-galactose. dTDP-4-amino-4,6-dideoxy-D-galactose + 2-Oxoglutarate <=> dTDP-4-oxo-6-deoxy-D-glucose + L-Glutamate (R04438, EC 2.6.1.59). Catalysed by dTDP-4-amino-4,6-dideoxygalactose transaminase: rffA (G9Q38_02120).
* Prephenate <=> 3-(4-Hydroxyphenyl)pyruvate. Prephenate + NAD+ <=> 3-(4-Hydroxyphenyl)pyruvate + CO2 + NADH + H+ (R01728, EC 1.3.1.12). Catalysed by prephenate dehydrogenase: G9Q38_09000.
* Prephenate <=> L-Arogenate. Oxaloacetate + L-Arogenate <=> L-Aspartate + Prephenate (R01731, EC 2.6.1.57). Catalysed by aromatic-amino-acid transaminase: G9Q38_06315, G9Q38_09985.
* Phthalate <=> cis-4,5-Dihydroxycyclohexa-1(6),2-diene-1,2-dicarboxylate. Phthalate + Oxygen + NADH + H+ <=> cis-4,5-Dihydroxycyclohexa-1(6),2-diene-1,2-dicarboxylate + NAD+ (R03630, EC 1.14.12.7). Catalysed by phthalate 4,5-dioxygenase: G9Q38_00025, G9Q38_10670.
* L-Arogenate <=> L-Phenylalanine. L-Arogenate <=> L-Phenylalanine + H2O + CO2 (R00691, EC 4.2.1.51). Catalysed by chorismate mutase / prephenate dehydratase: pheA.
* Betaine aldehyde <=> Betaine. Betaine aldehyde + NAD+ + H2O <=> Betaine + NADH + 2 H+ (R02565, EC 1.2.1.8). Catalysed by betaine-aldehyde dehydrogenase: G9Q38_02975, G9Q38_10665.
* Betaine aldehyde <=> Betaine. Betaine aldehyde + NADP+ + H2O <=> Betaine + NADPH + 2 H+ (R02566, EC 1.2.1.8). Catalysed by betaine-aldehyde dehydrogenase: G9Q38_02975, G9Q38_10665.
* Nitrite <=> Ammonia. Ammonia + 3 NAD+ + 2 H2O <=> Nitrite + 3 NADH + 3 H+ (R00787, EC 1.7.1.15). Catalysed by nitrite reductase (NADH) large subunit: nirB (G9Q38_01005); nitrite reductase (NADH) small subunit: nirD (G9Q38_01010).
* D-Glucose 1-phosphate <=> D-Glucose 6-phosphate (R08639, EC 5.4.2.2). Catalysed by phosphomannomutase / phosphoglucomutase: G9Q38_14500.
* Hexadecanoic acid <=> Palmitoyl-CoA. ATP + Hexadecanoic acid + CoA <=> AMP + Palmitoyl-CoA + Diphosphate (R01280, EC 6.2.1.3). Catalysed by long-chain-fatty-acid---CoA ligase: G9Q38_04030, G9Q38_05755, G9Q38_14805.
* Ubiquinone + NADH + H+ => Ubiquinol + NAD+. Ubiquinone + NADH + H+ + 4 H+ <=> Ubiquinol + NAD+ + 4 H+ (R11945, EC 7.1.1.2). Catalysed by NADH-quinone oxidoreductase subunit A: G9Q38_07775; NADH-quinone oxidoreductase subunit B: G9Q38_07780; NADH-quinone oxidoreductase subunit C: G9Q38_07785; NADH-quinone oxidoreductase subunit D: G9Q38_07790; NADH-quinone oxidoreductase subunit E: nuoE (G9Q38_07795); NADH-quinone oxidoreductase subunit F: nuoF (G9Q38_07800); NADH-quinone oxidoreductase subunit G: G9Q38_07805; NADH-quinone oxidoreductase subunit H: nuoH (G9Q38_07810); NADH-quinone oxidoreductase subunit I: nuoI (G9Q38_07815); NADH-quinone oxidoreductase subunit J: G9Q38_07820; NADH-quinone oxidoreductase subunit K: nuoK (G9Q38_07825); NADH-quinone oxidoreductase subunit L: nuoL (G9Q38_07830); NADH-quinone oxidoreductase subunit M: G9Q38_07835; NADH-quinone oxidoreductase subunit N: nuoN (G9Q38_07840).
* D-Ribose 5-phosphate <=> 5-Phospho-alpha-D-ribose 1-diphosphate. ATP + D-Ribose 5-phosphate <=> AMP + 5-Phospho-alpha-D-ribose 1-diphosphate (R01049, EC 2.7.6.1). Catalysed by ribose-phosphate pyrophosphokinase: G9Q38_14465.
* Thiosulfate <=> Sulfate. Thiosulfate + 5 H2O + 8 Ferricytochrome c <=> 2 Sulfate + 8 Ferrocytochrome c + 10 H+ (R10151). Catalysed by sulfane dehydrogenase subunit SoxC: soxC (G9Q38_09580); S-disulfanyl-L-cysteine oxidoreductase SoxD: G9Q38_09575.
* Anthranilate <=> Catechol. Anthranilate + Oxygen + NADH + H+ <=> Catechol + Ammonia + CO2 + NAD+ (R00823, EC 1.14.12.1). Catalysed by anthranilate 1,2-dioxygenase large subunit: G9Q38_04195, G9Q38_04440; anthranilate 1,2-dioxygenase small subunit: G9Q38_04190, G9Q38_04445, G9Q38_04455.
* Anthranilate <=> Catechol. Anthranilate + Oxygen + NADPH + H+ <=> Catechol + Ammonia + CO2 + NADP+ (R00825, EC 1.14.12.1). Catalysed by anthranilate 1,2-dioxygenase large subunit: G9Q38_04195, G9Q38_04440; anthranilate 1,2-dioxygenase small subunit: G9Q38_04190, G9Q38_04445, G9Q38_04455.
* Salicylate <=> 2,5-Dihydroxybenzoate. Salicylate + NADH + Oxygen + H+ <=> 2,5-Dihydroxybenzoate + NAD+ + H2O (R07709, EC 1.14.13.172). Catalysed by salicylate 5-hydroxylase large subunit: G9Q38_01800, G9Q38_05245; salicylate 5-hydroxylase small subunit: G9Q38_01795, G9Q38_05250.
* Salicylate <=> 2,5-Dihydroxybenzoate. Salicylate + NADPH + Oxygen + H+ <=> 2,5-Dihydroxybenzoate + NADP+ + H2O (R07710, EC 1.14.13.172). Catalysed by salicylate 5-hydroxylase large subunit: G9Q38_01800, G9Q38_05245; salicylate 5-hydroxylase small subunit: G9Q38_01795, G9Q38_05250.
* 2-Oxoadipate <=> Glutaryl-CoA. 2-Oxoadipate + CoA + NAD+ <=> Glutaryl-CoA + CO2 + NADH + H+ (R01933, EC 1.2.1.-). Catalysed by dihydrolipoyl dehydrogenase: G9Q38_11050, lpdA; 2-oxoglutarate dehydrogenase E2 component (dihydrolipoamide succinyltransferase): odhB.
* Malonyl-[acyl-carrier protein] + Hexadecanoyl-[acp] <=> 3-Oxostearoyl-[acp]. Hexadecanoyl-[acp] + Malonyl-[acyl-carrier protein] <=> 3-Oxostearoyl-[acp] + Acyl-carrier protein + CO2 (R07762, EC 2.3.1.179). Catalysed by 3-oxoacyl-[acyl-carrier-protein] synthase II: fabF.
* 3-Oxostearoyl-[acp] <=> (3R)-3-Hydroxyoctadecanoyl-[acyl-carrier protein]. 3-Oxostearoyl-[acp] + NADPH + H+ <=> (3R)-3-Hydroxyoctadecanoyl-[acyl-carrier protein] + NADP+ (R07763, EC 1.1.1.100). Catalysed by 3-oxoacyl-[acyl-carrier protein] reductase: G9Q38_00925, G9Q38_01430, G9Q38_05770, fabG, G9Q38_12700.
* (3R)-3-Hydroxyoctadecanoyl-[acyl-carrier protein] <=> (2E)-Octadecenoyl-[acp]. (3R)-3-Hydroxyoctadecanoyl-[acyl-carrier protein] <=> (2E)-Octadecenoyl-[acp] + H2O (R07764, EC 2.3.1.-, 4.2.1.-). Catalysed by 3-hydroxyacyl-[acyl-carrier-protein] dehydratase: fabZ.
* (2E)-Octadecenoyl-[acp] <=> Octadecanoyl-[acyl-carrier protein]. (2E)-Octadecenoyl-[acp] + NADH + H+ <=> Octadecanoyl-[acyl-carrier protein] + NAD+ (R07765, EC 1.3.1.9). Catalysed by enoyl-[acyl-carrier protein] reductase I: fabI.
* Retinol <=> Retinal. Retinol + NAD+ <=> Retinal + NADH + H+ (R02124, EC 1.1.1.1). Catalysed by S-(hydroxymethyl)glutathione dehydrogenase / alcohol dehydrogenase: G9Q38_01780.
* CoA <=> Acyl-carrier protein. CoA + Apo-[acyl-carrier protein] <=> Adenosine 3',5'-bisphosphate + Acyl-carrier protein (R01625, EC 2.7.8.7). Catalysed by holo-[acyl-carrier protein] synthase: G9Q38_09110.
* Acetoacetyl-CoA <=> Acetoacetate. ATP + Acetoacetate + CoA <=> AMP + Diphosphate + Acetoacetyl-CoA (R01357, EC 6.2.1.16). Catalysed by acetoacetyl-CoA synthetase: G9Q38_00750, G9Q38_10250, G9Q38_14210.
* Acetoacetyl-CoA <=> (S)-3-Hydroxybutanoyl-CoA. (S)-3-Hydroxybutanoyl-CoA + NADP+ <=> Acetoacetyl-CoA + NADPH + H+ (R01976, EC 1.1.1.157). Catalysed by 3-hydroxybutyryl-CoA dehydrogenase: G9Q38_00045, G9Q38_13245.
* (R)-3-Hydroxybutanoyl-CoA <=> Poly-beta-hydroxybutyrate. n (R)-3-Hydroxybutanoyl-CoA <=> Poly-beta-hydroxybutyrate + n CoA (R04254, EC 2.3.1.304). Catalysed by poly[(R)-3-hydroxyalkanoate] polymerase subunit PhaC: phaC (G9Q38_12910).
* Poly-beta-hydroxybutyrate <=> (R)-3-((R)-3-Hydroxybutanoyloxy)butanoate. Poly-beta-hydroxybutyrate + H2O <=> Poly[(R)-3-hydroxybutanoate]x + (R)-3-((R)-3-Hydroxybutanoyloxy)butanoate (R05118, EC 3.1.1.75). Catalysed by poly(3-hydroxybutyrate) depolymerase: G9Q38_07965.
* Propanoyl-CoA <=> Propanoyl phosphate. Propanoyl-CoA + Orthophosphate <=> Propanoyl phosphate + CoA (R00921, EC 2.3.1.8). Catalysed by phosphate acetyltransferase: G9Q38_08345.
* Methylmalonate <=> (R)-Methylmalonyl-CoA. Methylmalonate + CoA + ATP <=> (R)-Methylmalonyl-CoA + AMP + Diphosphate (R03383, EC 6.2.1.-). Catalysed by malonyl-CoA/methylmalonyl-CoA synthetase: G9Q38_00480.
* 2-Chloro-3-oxoadipate <=> 2,5-Dichloro-4-oxohex-2-enedioate. 2,5-Dichloro-4-oxohex-2-enedioate + 2 NADH + 2 H+ <=> 2-Chloro-3-oxoadipate + Hydrochloric acid + 2 NAD+ (R06848, EC 1.3.1.32). Catalysed by maleylacetate reductase: G9Q38_00550.
* 2,5-Dichloro-4-oxohex-2-enedioate <=> 2,5-Dichloro-carboxymethylenebut-2-en-4-olide. 2,5-Dichloro-carboxymethylenebut-2-en-4-olide + H2O <=> 2,5-Dichloro-4-oxohex-2-enedioate (R06835, EC 3.1.1.45). Catalysed by carboxymethylenebutenolidase: G9Q38_00710, G9Q38_12830.
* L-Glutamate <=> L-Glutamine. L-Glutamine + H2O <=> L-Glutamate + Ammonia (R00256, EC 6.3.5.5). Catalysed by carbamoyl-phosphate synthase large subunit: carB; carbamoyl-phosphate synthase small subunit: carA.
* 2-Oxoglutarate <=> L-Glutamate. 2 L-Glutamate + NADP+ <=> L-Glutamine + 2-Oxoglutarate + NADPH + H+ (R00114, EC 1.4.1.13). Catalysed by glutamate synthase (NADPH) large chain: G9Q38_01815; glutamate synthase (NADPH) small chain: G9Q38_01820.
* 2-Hydroxy-3-oxopropanoate <=> 2-Dehydro-3-deoxy-D-glucarate. 2-Hydroxy-3-oxopropanoate + Pyruvate <=> 2-Dehydro-3-deoxy-D-glucarate (R03277, EC 4.1.2.20). Catalysed by 2-dehydro-3-deoxyglucarate aldolase: G9Q38_13725.
* (4R)-4-Hydroxy-2-oxoglutarate <=> L-erythro-4-Hydroxyglutamate. D-Aspartate + (4R)-4-Hydroxy-2-oxoglutarate <=> Oxaloacetate + L-erythro-4-Hydroxyglutamate (R05053, EC 2.6.1.21). Catalysed by D-alanine transaminase: G9Q38_04950.
* alpha-Aminopropiononitrile <=> Alanine. alpha-Aminopropiononitrile + 2 H2O <=> Alanine + Ammonia (R03542, EC 3.5.5.1). Catalysed by nitrilase: G9Q38_03175, G9Q38_04385.
* gamma-Amino-gamma-cyanobutanoate <=> Glutamate. gamma-Amino-gamma-cyanobutanoate + 2 H2O <=> Glutamate + Ammonia (R01887, EC 3.5.5.1). Catalysed by nitrilase: G9Q38_03175, G9Q38_04385.
* Pyruvate <=> (S)-Lactate. (S)-Lactate + 2 Ferricytochrome c <=> Pyruvate + 2 Ferrocytochrome c + 2 H+ (R00196, EC 1.1.2.3). Catalysed by L-lactate dehydrogenase (cytochrome): G9Q38_13095.
* Acetate <=> Acetyl adenylate. ATP + Acetate <=> Diphosphate + Acetyl adenylate (R00316, EC 6.2.1.1). Catalysed by acetyl-CoA synthetase: acs, G9Q38_08235.
* Acetyl adenylate <=> Acetyl-CoA. Acetyl adenylate + CoA <=> AMP + Acetyl-CoA (R00236, EC 6.2.1.1). Catalysed by acetyl-CoA synthetase: acs, G9Q38_08235.
* Acetaldehyde <=> Acetate. Acetaldehyde + NAD+ + H2O <=> Acetate + NADH + H+ (R00710, EC 1.2.1.3). Catalysed by aldehyde dehydrogenase (NAD+): G9Q38_01380.
* Pyruvate <=> (R)-Lactate. (R)-Lactate + 2 Ferricytochrome c <=> Pyruvate + 2 Ferrocytochrome c + 2 H+ (R00197, EC 1.1.2.4). Catalysed by D-lactate dehydrogenase (cytochrome): G9Q38_12410.
* Acetyl phosphate <=> Acetate. Acetyl phosphate + H2O <=> Acetate + Orthophosphate (R00317, EC 3.6.1.7). Catalysed by acylphosphatase: G9Q38_01070.
* Pyruvate <=> Acetyl-CoA. Pyruvate + CoA + NAD+ <=> Acetyl-CoA + CO2 + NADH + H+ (R00209, EC 1.2.1.104). Catalysed by pyruvate dehydrogenase E1 component: mdeB (G9Q38_05320), aceE (G9Q38_11080); dihydrolipoyl dehydrogenase: G9Q38_11050, lpdA; pyruvate dehydrogenase E2 component (dihydrolipoyllysine-residue acetyltransferase): aceF (G9Q38_11085).
* Pyruvate <=> L-Cysteine. L-Cysteine + H2O <=> Hydrogen sulfide + Pyruvate + Ammonia (R00782, EC 4.4.1.13). Catalysed by cysteine-S-conjugate beta-lyase: G9Q38_02825, metC.
* L-Cystine <=> Thiocysteine. L-Cystine + H2O <=> Pyruvate + Ammonia + Thiocysteine (R02408, EC 4.4.1.13). Catalysed by cysteine-S-conjugate beta-lyase: G9Q38_02825, metC.
* Pyruvate <=> D-Alanine. D-Alanine + 2-Oxoglutarate <=> Pyruvate + D-Glutamate (R01148, EC 2.6.1.21). Catalysed by D-alanine transaminase: G9Q38_04950.
* D-Alanine <=> D-Alanyl-D-alanine. ATP + 2 D-Alanine <=> ADP + Orthophosphate + D-Alanyl-D-alanine (R01150, EC 6.3.2.4). Catalysed by D-alanine-D-alanine ligase: G9Q38_13935.
* Pyruvate <=> D-Alanine. D-Amino acid + Pyruvate <=> 2-Oxo acid + D-Alanine (R01344, EC 2.6.1.21). Catalysed by D-alanine transaminase: G9Q38_04950.
* Pyruvate <=> Mercaptopyruvate. Mercaptopyruvate + Thioredoxin <=> Hydrogen sulfide + Pyruvate + Thioredoxin disulfide (R03105, EC 2.8.1.2). Catalysed by thiosulfate/3-mercaptopyruvate sulfurtransferase: G9Q38_12815.
* Pyruvate <=> Acetate. Pyruvate + Ubiquinone + H2O <=> Acetate + Ubiquinol + CO2 (R03145, EC 1.2.5.1). Catalysed by pyruvate dehydrogenase (quinone): poxB (G9Q38_00280).
* L-Cysteine + [Enzyme]-cysteine <=> [Enzyme]-S-sulfanylcysteine. [Enzyme]-cysteine + L-Cysteine <=> [Enzyme]-S-sulfanylcysteine + L-Alanine (R07460, EC 2.8.1.7). Catalysed by cysteine desulfurase: G9Q38_10005.
* 3-Sulfino-L-alanine <=> Hypotaurine. 3-Sulfino-L-alanine <=> Hypotaurine + CO2 (R02466, EC 4.1.1.15). Catalysed by glutamate decarboxylase: G9Q38_00835.
* Taurine <=> L-Cysteate. L-Cysteate <=> Taurine + CO2 (R01682, EC 4.1.1.15). Catalysed by glutamate decarboxylase: G9Q38_00835.
* Phosphoenolpyruvate <=> Pyruvate. Nucleoside triphosphate + Pyruvate <=> NDP + Phosphoenolpyruvate (R02320, EC 2.7.1.40). Catalysed by pyruvate kinase: pyk.
* Phosphoenolpyruvate <=> Enolpyruvoyl-2-diphospho-5'-guanosine. Phosphoenolpyruvate + GTP <=> Enolpyruvoyl-2-diphospho-5'-guanosine + Diphosphate (R12646, EC 2.7.7.105). Catalysed by 2-phospho-L-lactate/phosphoenolpyruvate guanylyltransferase: cofC.
* Enolpyruvoyl-2-diphospho-5'-guanosine <=> Dehydro coenzyme F420-0. Enolpyruvoyl-2-diphospho-5'-guanosine + 7,8-Didemethyl-8-hydroxy-5-deazariboflavin <=> GMP + Dehydro coenzyme F420-0 (R12648, EC 2.7.8.28). Catalysed by LPPG:FO 2-phospho-L-lactate transferase: G9Q38_02360.
* Oxaloacetate <=> Pyruvate. Oxaloacetate + 2 Sodium cation <=> Pyruvate + CO2 + 2 Sodium cation (R12212, EC 7.2.4.2). Catalysed by oxaloacetate decarboxylase (Na+ extruding) subunit alpha: G9Q38_00760.
* 2-Oxoglutarate <=> Succinyl-CoA. 2-Oxoglutarate + CoA + NAD+ <=> Succinyl-CoA + CO2 + NADH + H+ (R08549, EC 1.2.1.105). Catalysed by 2-oxoglutarate dehydrogenase E1 component: G9Q38_12960; dihydrolipoyl dehydrogenase: G9Q38_11050, lpdA; 2-oxoglutarate dehydrogenase E2 component (dihydrolipoamide succinyltransferase): odhB.

Name of this pathway: Metabolic pathways - Neopusillimonas aestuarii
KEGG pathway pud01100
